AGORA2 Campylobacter coli H6: Beta-alanine metabolism
Organism: Campylobacter coli H6
8 reactions and 10 genes.

1. 2,2-iminodipropanoate:NAD+ oxidoreductase (L-alanine-forming)
   Alanopine + H2O + NAD+ <=> L-alanine + H+ + NADH + Pyruvate  (cytosol)
   Genes: metF [WP_002794477.1]

2. 2,3-diaminopropanoate ammonia-lyase
   2,3-diaminopropionate + H2O <=> 2 Ammonium + Pyruvate  (cytosol)
   Genes: WP_002841487.1

3. Aminobutyraldehyde Dehydrogenase, EC 1.2.1.-, 1.2.1.19, 1.2.1.3
   4-Aminobutanal + H2O + NAD+ => 4-Aminobutanoate + 2 H+ + NADH  (cytosol)
   Genes: aldA [WP_002779469.1] or (CCO91_RS02065 or FOC43_RS02545 [WP_002779054.1]) or CCO91_RS04730

4. 4-Aminobutyraldehyde:nad[c]+ oxidoreductase, EC 1.2.1.3
   4-Aminobutanal + H2O + NADP+ <=> 4-Aminobutanoate + 2 H+ + NADPH  (cytosol)
   Genes: aldA [WP_002779469.1]

5. 3-Aminopropanoate:2-oxoglutarate aminotransferase, irreversible, EC 2.6.1.19, 2.6.1.55
   L-glutamate + 3-oxopropanoate => 2-Oxoglutarate + beta-alanine  (cytosol)
   Genes: WP_002837097.1

6. Aspartate 1-Decarboxylase, EC 4.1.1.11, 4.1.1.15
   L-aspartate + H+ => beta-alanine + CO2  (cytosol)
   Genes: 887309.3.1233.peg

7. beta-Alanyl-CoA cmmonia-lyase
   beta-Alanyl-CoA <=> H+ + Ammonium + acryloyl-CoA(4-)  (cytosol)
   Genes: argH [WP_002779615.1] or CCO91_RS06165

8. Beta-Aminopropion Aldehyde:NAD+ Oxidoreductase
   beta-Aminopropion aldehyde + H2O + NAD+ => beta-alanine + 2 H+ + NADH  (cytosol)
   Genes: aldA [WP_002779469.1] or CCO91_RS04730

Genes: metF, WP_002841487.1, aldA, CCO91_RS02065, FOC43_RS02545, CCO91_RS04730, WP_002837097.1, 887309.3.1233.peg, argH, CCO91_RS06165